AGORA2 Streptococcus agalactiae BSU454: Valine, leucine, and isoleucine metabolism
Organism: Streptococcus agalactiae BSU454
12 reactions and 6 genes.

1. acetolactate synthase (ACLS), EC 2.2.1.6
   H+ + 2 Pyruvate => (S)-2-Acetolactate + CO2  (cytosol)
   Genes: alsS [WP_000140344.1]

2. pyruvatethiamin diphosphate acetaldehydetransferase (ACLS_a), EC 2.2.1.6
   H+ + Pyruvate + Thiamine diphosphate => CO2 + Hydroxy ethyl Thiamin diphosphate  (cytosol)
   Genes: SAG0093_RS113445 or alsS [WP_000140344.1]

3. 3 hydroxyisobutyrate dehydrogenase (HIBD), EC 1.1.1.31
   3-hydroxy-2-methylpropanoate + NAD+ => 2-methyl-3-oxopropanoate + H+ + NADH  (cytosol)
   Genes: SAG0093_RS115445

4. Isoleucine Transaminase (ILETA), EC 2.6.1.42
   2-Oxoglutarate + L-isoleucine <=> 3-methyl-2-oxopentanoate + L-glutamate  (cytosol)
   Genes: 1105278.3.1374_18.peg

5. 2-oxoisovalerate dehydrogenase (acylating; 3-methyl-2-oxopentanoate) (OIVD3), EC 1.2.1.25
   3-methyl-2-oxopentanoate + CoA + NAD+ => 2-methylbutanoyl-CoA(4-) + CO2 + NADH  (cytosol)

6. Leucine Transaminase (LEUTA), EC 2.6.1.42, 2.6.1.6, 2.6.1.67
   2-Oxoglutarate + L-leucine <=> 4-methyl-2-oxopentanoate + L-glutamate  (cytosol)
   Genes: 1105278.3.1374_18.peg

7. 2-oxoisovalerate dehydrogenase (acylating; 4-methyl-2-oxopentaoate) (OIVD1r), EC 1.2.1.25
   4-methyl-2-oxopentanoate + CoA + NAD+ <=> CO2 + Isovaleryl-CoA + NADH  (cytosol)

8. Valine Transaminase (VALTA), EC 2.6.1.42, 2.6.1.6
   2-Oxoglutarate + L-valine <=> 3-methyl-2-oxobutanoate + L-glutamate  (cytosol)
   Genes: 1105278.3.1374_18.peg

9. ketol-acid reductoisomerase (2-Acetolactate) (KARA2), EC 1.1.1.86
   (S)-2-Aceto-2-hydroxybutanoate + H+ + NADPH <=> (R)-2,3-Dihydroxy-3-methylpentanoate + NADP+  (cytosol)

10. Dihydroxy-acid dehydratase (2,3-dihydroxy-3-methylpentanoate) (DHAD2), EC 4.2.1.9
   (R)-2,3-Dihydroxy-3-methylpentanoate => 3-methyl-2-oxopentanoate + H2O  (cytosol)

11. 2-Methylacetyl-CoA thiolase (MACCOAT), EC 2.3.1.16
   2-methylacetoacetyl-CoA(4-) + CoA => Acetyl-CoA + Propanoyl-CoA  (cytosol)
   Genes: SAG0093_RS119450

12. (2R,3S)-2-methylmalyl-CoA hydro-lyase (2-methylfumaryl-CoA-forming) (MMCOAHL)
   L-erythro-3-Methylmalyl-CoA <=> H2O + H+ + Mesaconyl-CoA  (cytosol)
   Genes: WP_000667365.1

Genes: alsS, SAG0093_RS113445, SAG0093_RS115445, 1105278.3.1374_18.peg, SAG0093_RS119450, WP_000667365.1